One subsystem of AGORA2 Streptococcus mutans M21, a genome-scale metabolic model of Streptococcus mutans M21, version 2.01: 15 reactions and 16 genes.

reaction | equation | compartment | EC | gene rule | PMID
dCMP deaminase irreversible | dCMP + Water + proton => dUMP + Ammonium | cytosol | - | SMU62_RS02635 | -
5-Nucleotidase (dUMP) | dUMP + Water => Deoxyuridine + hydrogenphosphate | cytosol | 3.1.3.5, 3.1.3.89 | SMU62_RS00300 | -
dCTP aminohydrolase (dUMP-forming) | dCTP + 2 Water => dUMP + Ammonium + Diphosphate | cytosol | - | WP_002264513.1 or SMU62_RS06370 | -
NAD dependent dihydoorotic acid dehydrogenase | (S)-dihydroorotate + Nicotinamide adenine dinucleotide => proton + Nicotinamide adenine dinucleotide - reduced + Orotate | cytosol | - | 857133.3.1018_11.peg or 857133.3.1019_10.peg | -
DUTP Diphosphatase | dUTP + Water => dUMP + proton + Diphosphate | cytosol | 3.6.1.-, 3.6.1.23, 3.6.1.9 | (WP_002262522.1 or SMU62_RS07945) or (SMU62_RS07115 or I6L88_RS07760 [WP_002275187.1]) | -
5-Nucleotidase (UMP) | Water + UMP => hydrogenphosphate + Uridine | cytosol | 3.1.3.5 | SMU62_RS00300 | -
Pyrimidine-Nucleoside Phosphorylase (Uracil) | hydrogenphosphate + Uridine <=> alpha-D-Ribose 1-phosphate + uracil | cytosol | 2.4.2.2, 2.4.2.3 | (SMU62_RS06360 or WP_002283579.1) or SMU62_RS06890 | -
pyrimidine nucleoside phosphorylase cytosine | cytosine + alpha-D-Ribose 1-phosphate <=> Cytidine + hydrogenphosphate | cytosol | 2.4.2.2 | WP_002283579.1 or SMU62_RS06360 | -
Cytidine Deaminase | Cytidine + Water + proton => Ammonium + Uridine | cytosol | 3.5.4.5 | (WP_002264513.1 or SMU62_RS06370) or SMU62_RS04100 | -
5-Nucleotidase (dCMP) | dCMP + Water => Deoxycytidine + hydrogenphosphate | cytosol | 3.1.3.5, 3.1.3.89 | SMU62_RS00300 | -
Deoxycytidine Deaminase | Deoxycytidine + Water + proton => Deoxyuridine + Ammonium | cytosol | 3.5.4.5 | (SMU62_RS06370 or WP_002264513.1) or SMU62_RS04100 | -
5-Nucleotidase (CMP) | CMP + Water => Cytidine + hydrogenphosphate | cytosol | 3.1.3.5, 3.1.3.91 | SMU62_RS00300 | -
5-Nucleotidase (dTMP) | dTMP + Water => hydrogenphosphate + Thymidine | cytosol | 3.1.3.35, 3.1.3.5, 3.1.3.89 | SMU62_RS00300 | -
5, 6-Dihydrouracil:NAD+ Oxidoreductase | 5,6-dihydrouracil + Nicotinamide adenine dinucleotide => proton + Nicotinamide adenine dinucleotide - reduced + uracil | cytosol | 1.3.1.1 | SMU62_RS05575 or WP_002283647.1 | -
5, 6-Dihydrothymine:NAD+ Oxidoreductase | proton + Nicotinamide adenine dinucleotide - reduced + Thymine => 5,6-dihydrothymine + Nicotinamide adenine dinucleotide | cytosol | 1.3.1.1 | WP_002283647.1 or SMU62_RS05575 | -

Genes: WP_002264513.1, SMU62_RS06370, SMU62_RS04100, SMU62_RS02635, 857133.3.1018_11.peg, 857133.3.1019_10.peg, WP_002262522.1, SMU62_RS07945, SMU62_RS07115, I6L88_RS07760, SMU62_RS00300, WP_002283579.1, SMU62_RS06360, SMU62_RS06890, SMU62_RS05575, WP_002283647.1

Subsystem: Pyrimidine catabolism